AGORA2 Moraxella catarrhalis BC8: Nucleotide sugar metabolism
Organism: Moraxella catarrhalis BC8
4 reactions and 4 genes.
Reactions are grouped by the subsystem they have in other AGORA2 strains.

- D-Glucose 1-phosphate + GTP + H+ → GDP-glucose + Diphosphate in the cytoplasm. GTP:alpha-D-glucose-1-phosphate guanylyltransferase, encoded by E9U_RS03565 or WP_003671103.1.
- ADP + D-Glucose 1-phosphate + H+ ⇌ ADP alpha-D-glucoside(2-) + phosphate in the cytoplasm. ADP:glucose-1-phosphate adenylyltransferase, encoded by WP_003661066.1.
- dTTP + D-Glucose 1-phosphate + H+ → dTDP-glucose(2-) + Diphosphate in the cytoplasm. Glucose-1-Phosphate Thymidylyltransferase (EC 2.7.7.24), encoded by E9U_RS04300.
- dTDP-glucose(2-) → dTDP-4-dehydro-6-deoxy-alpha-D-glucose(2-) + H2O in the cytoplasm. DTDPglucose 4, 6-Dehydratase (EC 4.2.1.46), no gene assigned.